# Metabolic pathways - Tupaia chinensis (Chinese tree shrew) (part 3 of 14)
KEGG pathway tup01100
Organism: Tupaia chinensis (Chinese tree shrew) (Eukaryotes > Animals > Mammals > Scandentia)
Derived from the reference map by orthology, which does not show that the pathway is active here.

[Gluconeogenesis, oxaloacetate => fructose-6P (module M00003, complete in this genome)]
(5) 3-Phospho-D-glyceroyl phosphate <=> D-Glyceraldehyde 3-phosphate. Reaction R01061 (102480827, GAPDH, 102498628, GAPDHS), as in step 6 of module M00001.
(6) D-Glyceraldehyde 3-phosphate <=> Glycerone phosphate. Reaction R01015 (TPI1), as in step 5 of module M00001.
(7) Glycerone phosphate + D-Glyceraldehyde 3-phosphate <=> D-Fructose 1,6-bisphosphate. Reaction R01068 (ALDOB, ALDOA, ALDOC), as in step 4 of module M00001.
(8) D-Fructose 1,6-bisphosphate <=> D-Fructose 6-phosphate. D-Fructose 1,6-bisphosphate + H2O <=> D-Fructose 6-phosphate + Orthophosphate (R00762, EC 3.1.3.11). Catalysed by fructose-1,6-bisphosphatase I: FBP1 (102476235), FBP2 (102477918).

[N-glycan biosynthesis, complex type (module M00075, complete in this genome)]
(1) (GlcNAc)3 (Man)5 (Asn)1 <=> (GlcNAc)3 (Man)3 (Asn)1. G00013 + 2 H2O <=> G00014 + 2 alpha-D-Mannose (R05984, EC 3.2.1.114). Catalysed by alpha-mannosidase II: MAN2A2 (102469872), MAN2A1 (102485972).
(2) (GlcNAc)3 (Man)3 (Asn)1 <=> (GlcNAc)4 (Man)3 (Asn)1. UDP-N-acetyl-D-glucosamine + G00014 <=> UDP + G00015 (R05985, EC 2.4.1.143). Catalysed by alpha-1,6-mannosyl-glycoprotein beta-1,2-N-acetylglucosaminyltransferase: MGAT2 (102472350).
(3) (GlcNAc)4 (Man)3 (Asn)1 <=> (GlcNAc)5 (Man)3 (Asn)1. UDP-N-acetyl-D-glucosamine + G00015 <=> UDP + G00019 (R05986, EC 2.4.1.144). Catalysed by beta-1,4-mannosyl-glycoprotein beta-1,4-N-acetylglucosaminyltransferase: MGAT3 (102479156).
(4) From the product of step 2: (GlcNAc)4 (Man)3 (Asn)1 <=> (GlcNAc)5 (Man)3 (Asn)1. UDP-N-acetyl-D-glucosamine + G00015 <=> UDP + G00020 (R05987, EC 2.4.1.145). Catalysed by alpha-1,3-mannosylglycoprotein beta-1,4-N-acetylglucosaminyltransferase A/B: MGAT4A (102475912), MGAT4D (102480932), MGAT4B (102484580).
(5) (GlcNAc)5 (Man)3 (Asn)1 <=> (GlcNAc)6 (Man)3 (Asn)1. UDP-N-acetyl-D-glucosamine + G00020 <=> UDP + G00021 (R05991, EC 2.4.1.155). Catalysed by alpha-1,3(6)-mannosylglycoprotein beta-1,6-N-acetyl-glucosaminyltransferase: MGAT5 (102497975); mannosyl alpha-1,6-glycoprotein beta-1,6-N-acetyl-glucosaminyltransferase, isozyme B: MGAT5B (102498034).
(6) (GlcNAc)6 (Man)3 (Asn)1 <=> (GlcNAc)7 (Man)3 (Asn)1. UDP-N-acetyl-D-glucosamine + G00021 <=> UDP + G00022 (R05992, EC 2.4.1.201). Catalysed by alpha-1,3-mannosylglycoprotein beta-1,4-N-acetylglucosaminyltransferase C: MGAT4C (102467784).
(7) From the product of step 2: (GlcNAc)4 (Man)3 (Asn)1 <=> Core fucose. GDP-L-fucose + G00015 <=> GDP + Core fucose (R05988, EC 2.4.1.68). Catalysed by glycoprotein 6-alpha-L-fucosyltransferase: FUT8 (102482164).
(8) Core fucose <=> (Gal)2 (GlcNAc)4 (LFuc)1 (Man)3 (Asn)1. 2 UDP-D-galactose + Core fucose <=> 2 UDP + G00017 (R05989, EC 2.4.1.38). Catalysed by beta-1,4-galactosyltransferase 1: B4GALT1 (102470655); beta-1,4-galactosyltransferase 2: B4GALT2 (102489782); beta-1,4-galactosyltransferase 3: B4GALT3 (102501629).
(9) (Gal)2 (GlcNAc)4 (LFuc)1 (Man)3 (Asn)1 <=> DS 3. 2 CMP-N-acetylneuraminate + G00017 <=> 2 CMP + DS 3 (R05990, EC 2.4.3.1). Catalysed by beta-galactoside alpha-2,6-sialyltransferase (sialyltransferase 1): ST6GAL1 (102499508).

[Adenine ribonucleotide degradation, AMP => Urate (module M00958, complete in this genome)]
(1) AMP <=> IMP. AMP + H2O <=> IMP + Ammonia (R00181, EC 3.5.4.6). Catalysed by AMP deaminase: AMPD3 (102468470), AMPD2 (102477554), AMPD1 (102496095).
(2) IMP <=> Inosine. IMP + H2O <=> Inosine + Orthophosphate (R01126, EC 3.1.3.5). Catalysed by 5'-nucleotidase: 102467945, NT5C1B (102475146), NT5C2 (102475375), NT5C (102476985), NT5M (102480784), NT5C1A (102484953), NT5DC4 (102488011); 5'-nucleotidase: NT5E (102496635).
(3) From the substrate of step 1: AMP <=> Adenosine. AMP + H2O <=> Adenosine + Orthophosphate (R00183, EC 3.1.3.5). Catalysed by 5'-nucleotidase: 102467945, NT5C1B, NT5C2, NT5C, NT5M, NT5C1A, NT5DC4; 5'-nucleotidase: NT5E.
(4) Adenosine <=> Inosine. Adenosine + H2O <=> Inosine + Ammonia (R01560, EC 3.5.4.4). Catalysed by adenosine deaminase: ADA (102469266); purine-nucleoside/S-methyl-5'-thioadenosine phosphorylase / adenosine deaminase: LACC1; adenosine deaminase CECR1: ADA2 (102493723).
(5) Inosine <=> Hypoxanthine. Inosine + Orthophosphate <=> Hypoxanthine + alpha-D-Ribose 1-phosphate (R01863, EC 2.4.2.1). Catalysed by purine-nucleoside phosphorylase: PNP (102476168); purine-nucleoside/S-methyl-5'-thioadenosine phosphorylase / adenosine deaminase: LACC1.
(6) Hypoxanthine <=> Xanthine. Hypoxanthine + NAD+ + H2O <=> Xanthine + NADH + H+ (R01768, EC 1.17.1.4). Catalysed by xanthine dehydrogenase/oxidase: XDH (102477455). Alternatively: Hypoxanthine + Oxygen + H2O <=> Xanthine + Hydrogen peroxide (R01769, EC 1.17.3.2). Catalysed by xanthine dehydrogenase/oxidase: XDH.
(7) Xanthine <=> Urate. Xanthine + NAD+ + H2O <=> Urate + NADH + H+ (R02103, EC 1.17.1.4). Catalysed by xanthine dehydrogenase/oxidase: XDH. Alternatively: Xanthine + H2O + Oxygen <=> Urate + Hydrogen peroxide (R02107, EC 1.17.3.2). Catalysed by xanthine dehydrogenase/oxidase: XDH.

[Deoxyribonucleotide biosynthesis, ADP/GDP/CDP/UDP => dATP/dGTP/dCTP/dUTP (module M00053, complete in this genome)]
(1) ADP <=> dADP. dADP + Thioredoxin disulfide + H2O <=> Thioredoxin + ADP (R02017, EC 1.17.4.1). Catalysed by ribonucleoside-diphosphate reductase subunit M1: RRM1 (102488019); ribonucleoside-diphosphate reductase subunit M2: RRM2 (102493707), RRM2B (102496069).
(2) dADP <=> dATP. ATP + dADP <=> ADP + dATP (R01137, EC 2.7.4.6). Catalysed by nucleoside-diphosphate kinase: NME6 (102468333), 102472417, 102476211, NME2 (102477585), NME1 (102478016), NME3 (102479675), NME7 (102488477), 102493394; adenylate/nucleoside-diphosphate kinase: AK9 (102488722).
(3) New starting compound: GDP <=> dGDP. dGDP + Thioredoxin disulfide + H2O <=> GDP + Thioredoxin (R02019, EC 1.17.4.1). Catalysed by ribonucleoside-diphosphate reductase subunit M1: RRM1; ribonucleoside-diphosphate reductase subunit M2: RRM2, RRM2B.
(4) dGDP <=> dGTP. ATP + dGDP <=> ADP + dGTP (R01857, EC 2.7.4.6). Catalysed by nucleoside-diphosphate kinase: NME6, 102472417, 102476211, NME2, NME1, NME3, NME7, 102493394; adenylate/nucleoside-diphosphate kinase: AK9.
(5) New starting compound: CDP <=> dCDP. dCDP + Thioredoxin disulfide + H2O <=> Thioredoxin + CDP (R02024, EC 1.17.4.1). Catalysed by ribonucleoside-diphosphate reductase subunit M1: RRM1; ribonucleoside-diphosphate reductase subunit M2: RRM2, RRM2B.
(6) dCDP <=> dCTP. ATP + dCDP <=> ADP + dCTP (R02326, EC 2.7.4.6). Catalysed by nucleoside-diphosphate kinase: NME6, 102472417, 102476211, NME2, NME1, NME3, NME7, 102493394; adenylate/nucleoside-diphosphate kinase: AK9.
(7) New starting compound: UDP <=> dUDP. dUDP + Thioredoxin disulfide + H2O <=> Thioredoxin + UDP (R02018, EC 1.17.4.1). Catalysed by ribonucleoside-diphosphate reductase subunit M1: RRM1; ribonucleoside-diphosphate reductase subunit M2: RRM2, RRM2B.
(8) dUDP <=> dUTP. ATP + dUDP <=> ADP + dUTP (R02331, EC 2.7.4.6). Catalysed by nucleoside-diphosphate kinase: NME6, 102472417, 102476211, NME2, NME1, NME3, NME7, 102493394; adenylate/nucleoside-diphosphate kinase: AK9.

[Glucuronate pathway (uronate pathway) (module M00014, complete in this genome)]
(1) UDP-glucose <=> UDP-glucuronate. UDP-glucose + H2O + 2 NAD+ <=> UDP-glucuronate + 2 NADH + 2 H+ (R00286, EC 1.1.1.22). Catalysed by UDPglucose 6-dehydrogenase: UGDH (102490352).
(2) UDP-glucuronate <=> beta-D-Glucuronoside. UDP-glucuronate + ROH <=> UDP + beta-D-Glucuronoside (R01383, EC 2.4.1.17). Catalysed by glucuronosyltransferase: 102470957, 102473539, 102474797, UGT1A8 (102475126), 102475216, 102476237, UGT1A1 (102477060), 102488293, 102496804, 102497785, 102498185, 102499014, 102500546, 102500959, 102501370, UGT2B17 (102501792), UGT2A1 (102502487), 106734159.
(3) beta-D-Glucuronoside <=> D-Glucuronate. H2O + beta-D-Glucuronoside <=> D-Glucuronate + Alcohol (R01478, EC 3.2.1.31). Catalysed by beta-glucuronidase: GUSB (102474349); klotho: KL (102470766).
(4) D-Glucuronate <=> L-Gulonate. L-Gulonate + NADP+ <=> D-Glucuronate + NADPH + H+ (R01481, EC 1.1.1.2). Catalysed by alcohol dehydrogenase (NADP+): AKR1A1 (102474258).
(5) L-Gulonate <=> 3-Dehydro-L-gulonate. L-Gulonate + NAD+ <=> 3-Dehydro-L-gulonate + NADH + H+ (R02640, EC 1.1.1.45). Catalysed by L-gulonate 3-dehydrogenase: CRYL1 (102481339).
(6) 3-Dehydro-L-gulonate <=> L-Xylulose. Reaction R01905. No gene is listed for this step.
(7) L-Xylulose <=> Xylitol. Xylitol + NADP+ <=> L-Xylulose + NADPH + H+ (R01904, EC 1.1.1.10). Catalysed by L-xylulose reductase: DCXR (102494322).
(8) Xylitol <=> D-Xylulose. Xylitol + NAD+ <=> D-Xylulose + NADH + H+ (R01896, EC 1.1.1.14). Catalysed by L-iditol 2-dehydrogenase: SORD (102498655).
(9) D-Xylulose <=> D-Xylulose 5-phosphate. ATP + D-Xylulose <=> ADP + D-Xylulose 5-phosphate (R01639, EC 2.7.1.17). Catalysed by xylulokinase: XYLB (102469594).

[Heparan sulfate degradation (module M00078, complete in this genome)]
(1) Heparan sulfate <=> (GlcA)2 (GlcN)1 (GlcNAc)1 (LIdoA)1 (S)4. Heparan sulfate + H2O <=> Heparan sulfate + G13034 (R07811, EC 3.2.1.166, 3.2.1.-). Catalysed by heparanase: HPSE (102501533); heparanase 2: HPSE2 (102495912).
(2) (GlcA)2 (GlcN)1 (GlcNAc)1 (LIdoA)1 (S)4 <=> (GlcA)2 (GlcN)1 (GlcNAc)1 (LIdoA)1 (S)3. G13034 + H2O <=> G13035 + Sulfate (R07812, EC 3.1.6.13). Catalysed by iduronate 2-sulfatase: IDS (102483402).
(3) (GlcA)2 (GlcN)1 (GlcNAc)1 (LIdoA)1 (S)3 <=> (GlcA)2 (GlcN)1 (GlcNAc)1 (S)3. G13035 + H2O <=> G13036 + L-Iduronic acid (R07813, EC 3.2.1.76). Catalysed by L-iduronidase: IDUA (102498980).
(4) (GlcA)2 (GlcN)1 (GlcNAc)1 (S)3 <=> (GlcA)2 (GlcN)1 (GlcNAc)1 (S)2. G13036 + H2O <=> G13037 + Sulfate (R07814, EC 3.10.1.1). Catalysed by N-sulfoglucosamine sulfohydrolase: SGSH (102473234).
(5) (GlcA)2 (GlcN)1 (GlcNAc)1 (S)2 <=> (GlcA)2 (GlcNAc)2 (S)2. Acetyl-CoA + G13037 <=> CoA + G13038 (R07815, EC 2.3.1.78). Catalysed by heparan-alpha-glucosaminide N-acetyltransferase: HGSNAT (102478224).
(6) (GlcA)2 (GlcNAc)2 (S)2 <=> (GlcA)2 (GlcNAc)1 (S)2. G13038 + H2O <=> G13039 + N-Acetyl-D-glucosamine (R07816, EC 3.2.1.50). Catalysed by alpha-N-acetylglucosaminidase: NAGLU (102493848).
(7) (GlcA)2 (GlcNAc)1 (S)2 <=> (GlcA)2 (GlcNAc)1 (S)1. Reaction R07817. No gene is listed for this step.
(8) (GlcA)2 (GlcNAc)1 (S)1 <=> (GlcA)1 (GlcNAc)1 (S)1. G13040 + H2O <=> G09660 + D-Glucuronate (R07818, EC 3.2.1.31). Catalysed by beta-glucuronidase: GUSB.
(9) (GlcA)1 (GlcNAc)1 (S)1 <=> (GlcA)1 (GlcNAc)1. G09660 + H2O <=> G02632 + Sulfate (R07819, EC 3.1.6.14). Catalysed by N-acetylglucosamine-6-sulfatase: GNS (102495195).

[beta-Oxidation, peroxisome, VLCFA (module M00861, complete in this genome)]
(1) (6Z,9Z,12Z,15Z,18Z,21Z)-Tetracosahexaenoyl-CoA => (2E,6Z,9Z,12Z,15Z,18Z,21Z)-Tetracosaheptaenoyl-CoA. (6Z,9Z,12Z,15Z,18Z,21Z)-Tetracosahexaenoyl-CoA + Oxygen <=> (2E,6Z,9Z,12Z,15Z,18Z,21Z)-Tetracosaheptaenoyl-CoA + Hydrogen peroxide (R07934, EC 1.3.3.6). Catalysed by acyl-CoA oxidase: ACOX1, ACOX3.
(2) (2E,6Z,9Z,12Z,15Z,18Z,21Z)-Tetracosaheptaenoyl-CoA => (3R,6Z,9Z,12Z,15Z,18Z,21Z)-3-Hydroxytetracosahexaenoyl-CoA. (3R,6Z,9Z,12Z,15Z,18Z,21Z)-3-Hydroxytetracosahexaenoyl-CoA <=> (2E,6Z,9Z,12Z,15Z,18Z,21Z)-Tetracosaheptaenoyl-CoA + H2O (R07935, EC 4.2.1.119). Catalysed by (3R)-3-hydroxyacyl-CoA dehydrogenase / 3a,7a,12a-trihydroxy-5b-cholest-24-enoyl-CoA hydratase / enoyl-CoA hydratase 2: HSD17B4 (102468828).
(3) (3R,6Z,9Z,12Z,15Z,18Z,21Z)-3-Hydroxytetracosahexaenoyl-CoA => (6Z,9Z,12Z,15Z,18Z,21Z)-3-Oxotetracosahexaenoyl-CoA. (3R,6Z,9Z,12Z,15Z,18Z,21Z)-3-Hydroxytetracosahexaenoyl-CoA + NAD+ <=> (6Z,9Z,12Z,15Z,18Z,21Z)-3-Oxotetracosahexaenoyl-CoA + NADH + H+ (R07936, EC 1.1.1.-). Catalysed by (3R)-3-hydroxyacyl-CoA dehydrogenase / 3a,7a,12a-trihydroxy-5b-cholest-24-enoyl-CoA hydratase / enoyl-CoA hydratase 2: HSD17B4.
(4) (6Z,9Z,12Z,15Z,18Z,21Z)-3-Oxotetracosahexaenoyl-CoA => (4Z,7Z,10Z,13Z,16Z,19Z)-Docosahexaenoyl-CoA. (4Z,7Z,10Z,13Z,16Z,19Z)-Docosahexaenoyl-CoA + Acetyl-CoA <=> CoA + (6Z,9Z,12Z,15Z,18Z,21Z)-3-Oxotetracosahexaenoyl-CoA (R07937, EC 2.3.1.16, 2.3.1.176). Catalysed by acetyl-CoA acyltransferase 1: ACAA1; sterol carrier protein 2: SCP2 (102487249).
(5) New starting compound: (6Z,9Z,12Z,15Z,18Z)-Tetracosapentaenoyl-CoA => (2E,6Z,9Z,12Z,15Z,18Z)-Tetracosahexaenoyl-CoA. (6Z,9Z,12Z,15Z,18Z)-Tetracosapentaenoyl-CoA + Oxygen <=> (2E,6Z,9Z,12Z,15Z,18Z)-Tetracosahexaenoyl-CoA + Hydrogen peroxide (R07950, EC 1.3.3.6). Catalysed by acyl-CoA oxidase: ACOX1, ACOX3.
(6) (2E,6Z,9Z,12Z,15Z,18Z)-Tetracosahexaenoyl-CoA => (3R,6Z,9Z,12Z,15Z,18Z)-3-Hydroxytetracosapentaenoyl-CoA. (3R,6Z,9Z,12Z,15Z,18Z)-3-Hydroxytetracosapentaenoyl-CoA <=> (2E,6Z,9Z,12Z,15Z,18Z)-Tetracosahexaenoyl-CoA + H2O (R07951, EC 4.2.1.119). Catalysed by (3R)-3-hydroxyacyl-CoA dehydrogenase / 3a,7a,12a-trihydroxy-5b-cholest-24-enoyl-CoA hydratase / enoyl-CoA hydratase 2: HSD17B4.
(7) (3R,6Z,9Z,12Z,15Z,18Z)-3-Hydroxytetracosapentaenoyl-CoA => (6Z,9Z,12Z,15Z,18Z)-3-Oxotetracosapentaenoyl-CoA. (3R,6Z,9Z,12Z,15Z,18Z)-3-Hydroxytetracosapentaenoyl-CoA + NAD+ <=> (6Z,9Z,12Z,15Z,18Z)-3-Oxotetracosapentaenoyl-CoA + NADH + H+ (R07952, EC 1.1.1.-). Catalysed by (3R)-3-hydroxyacyl-CoA dehydrogenase / 3a,7a,12a-trihydroxy-5b-cholest-24-enoyl-CoA hydratase / enoyl-CoA hydratase 2: HSD17B4.
(8) (6Z,9Z,12Z,15Z,18Z)-3-Oxotetracosapentaenoyl-CoA => (4Z,7Z,10Z,13Z,16Z)-Docosapentaenoyl-CoA. (4Z,7Z,10Z,13Z,16Z)-Docosapentaenoyl-CoA + Acetyl-CoA <=> CoA + (6Z,9Z,12Z,15Z,18Z)-3-Oxotetracosapentaenoyl-CoA (R07953, EC 2.3.1.16, 2.3.1.176). Catalysed by acetyl-CoA acyltransferase 1: ACAA1; sterol carrier protein 2: SCP2.

[Heme biosynthesis, animals and fungi, glycine => heme (module M00868, complete in this genome)]
(1) Glycine <=> 5-Aminolevulinate. Succinyl-CoA + Glycine <=> 5-Aminolevulinate + CoA + CO2 (R00830, EC 2.3.1.37). Catalysed by 5-aminolevulinate synthase: ALAS2 (102494737), ALAS1 (102501420).
(2) 5-Aminolevulinate <=> Porphobilinogen. 2 5-Aminolevulinate <=> Porphobilinogen + 2 H2O (R00036, EC 4.2.1.24). Catalysed by porphobilinogen synthase: ALAD (102483308).
(3) Porphobilinogen <=> Hydroxymethylbilane. 4 Porphobilinogen + H2O <=> Hydroxymethylbilane + 4 Ammonia (R00084, EC 2.5.1.61). Catalysed by hydroxymethylbilane synthase: HMBS (102493959).
(4) Hydroxymethylbilane <=> Uroporphyrinogen III. Hydroxymethylbilane <=> Uroporphyrinogen III + H2O (R03165, EC 4.2.1.75). Catalysed by uroporphyrinogen-III synthase: UROS (102494843).
(5) Uroporphyrinogen III <=> Coproporphyrinogen III. Uroporphyrinogen III <=> Coproporphyrinogen III + 4 CO2 (R03197, EC 4.1.1.37). Catalysed by uroporphyrinogen decarboxylase: UROD (102468489).
(6) Coproporphyrinogen III <=> Protoporphyrinogen IX. Coproporphyrinogen III + Oxygen <=> Protoporphyrinogen IX + 2 CO2 + 2 H2O (R03220, EC 1.3.3.3). Catalysed by coproporphyrinogen III oxidase: CPOX (102481934).
(7) Protoporphyrinogen IX <=> Protoporphyrin. Protoporphyrinogen IX + 3 Oxygen <=> Protoporphyrin + 3 Hydrogen peroxide (R03222, EC 1.3.3.4). Catalysed by protoporphyrinogen/coproporphyrinogen III oxidase: PPOX (102500267).
(8) Protoporphyrin <=> Heme. Protoporphyrin + Fe2+ <=> Heme + 2 H+ (R00310, EC 4.98.1.1). Catalysed by protoporphyrin/coproporphyrin ferrochelatase: FECH (102482549).

[beta-Oxidation, peroxisome, tri/dihydroxycholestanoyl-CoA => choloyl/chenodeoxycholoyl-CoA (module M00862, complete in this genome)]
(1) (25S)-3alpha,7alpha,12alpha-Trihydroxy-5beta-cholestan-26-oyl-CoA <=> (24E)-3alpha,7alpha,12alpha-Trihydroxy-5beta-cholest-24-enoyl-CoA. (25S)-3alpha,7alpha,12alpha-Trihydroxy-5beta-cholestan-26-oyl-CoA + Acceptor <=> (24E)-3alpha,7alpha,12alpha-Trihydroxy-5beta-cholest-24-enoyl-CoA + Reduced acceptor (R08735, EC 1.17.99.3). Catalysed by 3alpha,7alpha,12alpha-trihydroxy-5beta-cholestanoyl-CoA 24-hydroxylase: ACOX2 (102491187).
(2) (24E)-3alpha,7alpha,12alpha-Trihydroxy-5beta-cholest-24-enoyl-CoA <=> (24R,25R)-3alpha,7alpha,12alpha,24-Tetrahydroxy-5beta-cholestanoyl-CoA. (24R,25R)-3alpha,7alpha,12alpha,24-Tetrahydroxy-5beta-cholestanoyl-CoA <=> (24E)-3alpha,7alpha,12alpha-Trihydroxy-5beta-cholest-24-enoyl-CoA + H2O (R04813, EC 4.2.1.107). Catalysed by (3R)-3-hydroxyacyl-CoA dehydrogenase / 3a,7a,12a-trihydroxy-5b-cholest-24-enoyl-CoA hydratase / enoyl-CoA hydratase 2: HSD17B4.
(3) (24R,25R)-3alpha,7alpha,12alpha,24-Tetrahydroxy-5beta-cholestanoyl-CoA <=> 3alpha,7alpha,12alpha-Trihydroxy-5beta-24-oxocholestanoyl-CoA. (24R,25R)-3alpha,7alpha,12alpha,24-Tetrahydroxy-5beta-cholestanoyl-CoA + NAD+ <=> 3alpha,7alpha,12alpha-Trihydroxy-5beta-24-oxocholestanoyl-CoA + NADH + H+ (R04812, EC 1.1.1.-). Catalysed by (3R)-3-hydroxyacyl-CoA dehydrogenase / 3a,7a,12a-trihydroxy-5b-cholest-24-enoyl-CoA hydratase / enoyl-CoA hydratase 2: HSD17B4.
(4) 3alpha,7alpha,12alpha-Trihydroxy-5beta-24-oxocholestanoyl-CoA <=> Choloyl-CoA. Propanoyl-CoA + Choloyl-CoA <=> CoA + 3alpha,7alpha,12alpha-Trihydroxy-5beta-24-oxocholestanoyl-CoA (R03719, EC 2.3.1.176). Catalysed by sterol carrier protein 2: SCP2.
(5) New starting compound: (25S)-3alpha,7alpha-Dihydroxy-5beta-cholestanoyl-CoA <=> (24E)-3alpha,7alpha-Dihydroxy-5beta-cholest-24-enoyl-CoA. (25S)-3alpha,7alpha-Dihydroxy-5beta-cholestanoyl-CoA + Acceptor <=> (24E)-3alpha,7alpha-Dihydroxy-5beta-cholest-24-enoyl-CoA + Reduced acceptor (R08740, EC 1.17.99.3). Catalysed by 3alpha,7alpha,12alpha-trihydroxy-5beta-cholestanoyl-CoA 24-hydroxylase: ACOX2.
(6) (24E)-3alpha,7alpha-Dihydroxy-5beta-cholest-24-enoyl-CoA <=> (24R,25R)-3alpha,7alpha,24-Trihydroxy-5beta-cholestanoyl-CoA. (24E)-3alpha,7alpha-Dihydroxy-5beta-cholest-24-enoyl-CoA + H2O <=> (24R,25R)-3alpha,7alpha,24-Trihydroxy-5beta-cholestanoyl-CoA (R04809, EC 4.2.1.107). Catalysed by (3R)-3-hydroxyacyl-CoA dehydrogenase / 3a,7a,12a-trihydroxy-5b-cholest-24-enoyl-CoA hydratase / enoyl-CoA hydratase 2: HSD17B4.
(7) (24R,25R)-3alpha,7alpha,24-Trihydroxy-5beta-cholestanoyl-CoA <=> 3alpha,7alpha-Dihydroxy-5beta-24-oxocholestanoyl-CoA. (24R,25R)-3alpha,7alpha,24-Trihydroxy-5beta-cholestanoyl-CoA + NAD+ <=> 3alpha,7alpha-Dihydroxy-5beta-24-oxocholestanoyl-CoA + NADH + H+ (R04810, EC 1.1.1.-). Catalysed by (3R)-3-hydroxyacyl-CoA dehydrogenase / 3a,7a,12a-trihydroxy-5b-cholest-24-enoyl-CoA hydratase / enoyl-CoA hydratase 2: HSD17B4.
(8) 3alpha,7alpha-Dihydroxy-5beta-24-oxocholestanoyl-CoA <=> Chenodeoxycholoyl-CoA. Propanoyl-CoA + Chenodeoxycholoyl-CoA <=> CoA + 3alpha,7alpha-Dihydroxy-5beta-24-oxocholestanoyl-CoA (R04811, EC 2.3.1.176). Catalysed by sterol carrier protein 2: SCP2.

[NAD biosynthesis, tryptophan => quinolinate => NAD (module M00912, complete in this genome)]
(1) L-Tryptophan <=> L-Formylkynurenine. L-Tryptophan + Oxygen <=> L-Formylkynurenine (R00678, EC 1.13.11.11, 1.13.11.52). Catalysed by tryptophan 2,3-dioxygenase: TDO2 (102482788); indoleamine 2,3-dioxygenase: IDO2 (102485305), IDO1 (102494474).
(2) L-Formylkynurenine <=> L-Kynurenine. L-Formylkynurenine + H2O <=> Formate + L-Kynurenine (R01959, EC 3.5.1.9). Catalysed by arylformamidase: AFMID (102487779).
(3) L-Kynurenine <=> 3-Hydroxy-L-kynurenine. L-Kynurenine + Oxygen + NADPH + H+ <=> 3-Hydroxy-L-kynurenine + NADP+ + H2O (R01960, EC 1.14.13.9). Catalysed by kynurenine 3-monooxygenase: KMO (102480616).
(4) 3-Hydroxy-L-kynurenine <=> 3-Hydroxyanthranilate. 3-Hydroxy-L-kynurenine + H2O <=> 3-Hydroxyanthranilate + L-Alanine (R02668, EC 3.7.1.3). Catalysed by kynureninase: KYNU (102491675), 102501389.
(5) 3-Hydroxyanthranilate <=> 2-Amino-3-carboxymuconate semialdehyde. 3-Hydroxyanthranilate + Oxygen <=> 2-Amino-3-carboxymuconate semialdehyde (R02665, EC 1.13.11.6). Catalysed by 3-hydroxyanthranilate 3,4-dioxygenase: HAAO (102475852).
(6) 2-Amino-3-carboxymuconate semialdehyde <=> Quinolinate. Quinolinate + H2O <=> 2-Amino-3-carboxymuconate semialdehyde (R04293). Non-enzymatic.
(7) Quinolinate <=> Nicotinate D-ribonucleotide. Nicotinate D-ribonucleotide + Diphosphate + CO2 <=> Quinolinate + 5-Phospho-alpha-D-ribose 1-diphosphate (R03348, EC 2.4.2.19). Catalysed by nicotinate-nucleotide pyrophosphorylase (carboxylating): QPRT (102481382).
(8) Nicotinate D-ribonucleotide <=> Deamino-NAD+. ATP + Nicotinate D-ribonucleotide <=> Diphosphate + Deamino-NAD+ (R03005, EC 2.7.7.1, 2.7.7.18). Catalysed by nicotinamide mononucleotide adenylyltransferase: NMNAT2 (102481348), NMNAT3 (102496040), NMNAT1 (102497769).
(9) Deamino-NAD+ <=> NAD+. ATP + Deamino-NAD+ + L-Glutamine + H2O <=> AMP + Diphosphate + NAD+ + L-Glutamate (R00257, EC 6.3.5.1). Catalysed by NAD+ synthase (glutamine-hydrolysing): NADSYN1 (102492338).

[C19-Steroid hormone biosynthesis (androgen backdoor pathway), pregnenolone => androsterone => dihydrotestosterone (module M00977, complete in this genome)]
(1) Pregnenolone <=> 17alpha-Hydroxypregnenolone. Pregnenolone + [Reduced NADPH---hemoprotein reductase] + Oxygen <=> 17alpha-Hydroxypregnenolone + [Oxidized NADPH---hemoprotein reductase] + H2O (R03783, EC 1.14.14.19). Catalysed by steroid 17alpha-monooxygenase / 17alpha-hydroxyprogesterone deacetylase: CYP17A1 (102472543).
(2) 17alpha-Hydroxypregnenolone <=> 17alpha-Hydroxyprogesterone. 17alpha-Hydroxypregnenolone + NAD+ <=> 17alpha-Hydroxyprogesterone + NADH + H+ (R03327, EC 1.1.1.145, 5.3.3.1). Catalysed by 3beta-hydroxy-Delta5-steroid dehydrogenase / steroid Delta-isomerase: 102470981.
(3) 17alpha-Hydroxyprogesterone <=> 5alpha-Pregnan-17alpha-ol-3,20-dione. 5alpha-Pregnan-17alpha-ol-3,20-dione + NADP+ <=> 17alpha-Hydroxyprogesterone + NADPH + H+ (R13215, EC 1.3.1.22). Catalysed by 3-oxo-5-alpha-steroid 4-dehydrogenase 1: SRD5A1 (102500370).
(4) 5alpha-Pregnan-17alpha-ol-3,20-dione <=> 5alpha-Pregnane-3alpha,17alpha-diol-20-one. 5alpha-Pregnan-17alpha-ol-3,20-dione + NADH + H+ <=> 5alpha-Pregnane-3alpha,17alpha-diol-20-one + NAD+ (R13216, EC 1.1.1.239). Catalysed by 17beta-estradiol 17-dehydrogenase / all-trans-retinol dehydrogenase (NAD+) / 3alpha(17beta)-hydroxysteroid dehydrogenase (NAD+): HSD17B6 (102485005).
(5) 5alpha-Pregnane-3alpha,17alpha-diol-20-one <=> Androsterone. 5alpha-Pregnane-3alpha,17alpha-diol-20-one + [Reduced NADPH---hemoprotein reductase] + Oxygen <=> Androsterone + Acetate + [Oxidized NADPH---hemoprotein reductase] + H2O (R13218, EC 1.14.14.32). Catalysed by steroid 17alpha-monooxygenase / 17alpha-hydroxyprogesterone deacetylase: CYP17A1.
(6) Androsterone <=> Androstan-3alpha,17beta-diol. Androstan-3alpha,17beta-diol + NAD+ <=> Androsterone + NADH + H+ (R13039, EC 1.1.1.51, 1.1.1.-). Catalysed by aldo-keto reductase family 1 member C3: 102478063, 102478495, 102491222, 102491650; hydroxysteroid 17beta dehydrogenase 11: HSD17B11 (102492075). Alternatively: Androsterone + NADPH + H+ <=> Androstan-3alpha,17beta-diol + NADP+ (R13219, EC 1.1.1.51, 1.1.1.64). Catalysed by aldo-keto reductase family 1 member C3: 102478063, 102478495, 102491222, 102491650; testosterone 17beta-dehydrogenase (NADP+): HSD17B3 (102477731).
(7) Androstan-3alpha,17beta-diol <=> Dihydrotestosterone. Androstan-3alpha,17beta-diol + NAD+ <=> Dihydrotestosterone + NADH + H+ (R04330, EC 1.1.1.239, 1.1.1.-). Catalysed by 17beta-estradiol 17-dehydrogenase / all-trans-retinol dehydrogenase (NAD+) / 3alpha(17beta)-hydroxysteroid dehydrogenase (NAD+): HSD17B6; 11-cis-retinol dehydrogenase / 3alpha-hydroxysteroid dehydrogenase: RDH5 (102492697); retinol dehydrogenase / 3alpha-hydroxysteroid dehydrogenase: DHRS9 (102481571).

[Ubiquinone biosynthesis, eukaryotes, 4-hydroxybenzoate + polyprenyl-PP => ubiquinone (module M00128, complete in this genome)]
(1) 4-Hydroxybenzoate + all-trans-Polyprenyl diphosphate <=> 4-Hydroxy-3-polyprenylbenzoate. all-trans-Polyprenyl diphosphate + 4-Hydroxybenzoate <=> 4-Hydroxy-3-polyprenylbenzoate + Diphosphate (R05000, EC 2.5.1.39). Catalysed by 4-hydroxybenzoate polyprenyltransferase: COQ2 (102502379).
(2) 4-Hydroxy-3-polyprenylbenzoate <=> 3,4-Dihydroxy-5-polyprenylbenzoate. 4-Hydroxy-3-polyprenylbenzoate + 2 Reduced [2Fe-2S] ferredoxin + Oxygen + 2 H+ <=> 3,4-Dihydroxy-5-polyprenylbenzoate + 2 Oxidized [2Fe-2S] ferredoxin + H2O (R08770, EC 1.14.15.45). Catalysed by 4-hydroxy-3-polyprenylbenzoate 5-hydroxylase / 2-methoxy-6-polyprenylphenol 4-hydroxylase: COQ6 (102471873).
(3) 3,4-Dihydroxy-5-polyprenylbenzoate <=> 3-Methoxy-4-hydroxy-5-polyprenylbenzoate. 3,4-Dihydroxy-5-polyprenylbenzoate + S-Adenosyl-L-methionine <=> 3-Methoxy-4-hydroxy-5-polyprenylbenzoate + S-Adenosyl-L-homocysteine (R08771, EC 2.1.1.114). Catalysed by polyprenyldihydroxybenzoate methyltransferase / 3-demethylubiquinol 3-O-methyltransferase: COQ3 (102497158).
(4) 3-Methoxy-4-hydroxy-5-polyprenylbenzoate <=> 2-Polyprenyl-6-methoxyphenol. 3-Methoxy-4-hydroxy-5-polyprenylbenzoate <=> 2-Polyprenyl-6-methoxyphenol + CO2 (R08772, EC 4.1.1.130). Catalysed by 4-hydroxy-3-methoxy-5-polyprenylbenzoate decarboxylase: COQ4 (102475256).
(5) 2-Polyprenyl-6-methoxyphenol <=> 2-Methoxy-6-all-trans-polyprenyl-1,4-benzoquinol. 2-Polyprenyl-6-methoxyphenol + 2 Reduced [2Fe-2S] ferredoxin + Oxygen + 2 H+ <=> 2-Methoxy-6-all-trans-polyprenyl-1,4-benzoquinol + 2 Oxidized [2Fe-2S] ferredoxin + H2O (R13426, EC 1.14.15.46). Catalysed by 4-hydroxy-3-polyprenylbenzoate 5-hydroxylase / 2-methoxy-6-polyprenylphenol 4-hydroxylase: COQ6.
(6) 2-Methoxy-6-all-trans-polyprenyl-1,4-benzoquinol <=> 5-Methoxy-2-methyl-3-(all-trans-polyprenyl)benzene-1,4-diol. S-Adenosyl-L-methionine + 2-Methoxy-6-all-trans-polyprenyl-1,4-benzoquinol <=> S-Adenosyl-L-homocysteine + 5-Methoxy-2-methyl-3-(all-trans-polyprenyl)benzene-1,4-diol (R09737, EC 2.1.1.201). Catalysed by 2-methoxy-6-polyprenyl-1,4-benzoquinol methylase: COQ5 (102496268).
(7) 5-Methoxy-2-methyl-3-(all-trans-polyprenyl)benzene-1,4-diol => 2-Polyprenyl-3-methyl-6-methoxy-1,4-benzoquinone. Reaction R13456. No gene is listed for this step.
(8) 2-Polyprenyl-3-methyl-6-methoxy-1,4-benzoquinone <=> 2-Polyprenyl-3-methyl-5-hydroxy-6-methoxy-1,4-benzoquinone. 2-Polyprenyl-3-methyl-6-methoxy-1,4-benzoquinone + NADH + Oxygen <=> 2-Polyprenyl-3-methyl-5-hydroxy-6-methoxy-1,4-benzoquinone + NAD+ + H2O (R13408, EC 1.14.13.253). Catalysed by 3-demethoxyubiquinone 3-hydroxylase (NADH): COQ7 (102489453).
(9) 2-Polyprenyl-3-methyl-5-hydroxy-6-methoxy-1,4-benzoquinone <=> Ubiquinone. 2-Polyprenyl-3-methyl-5-hydroxy-6-methoxy-1,4-benzoquinone + S-Adenosyl-L-methionine <=> Ubiquinone + S-Adenosyl-L-homocysteine (R08781, EC 2.1.1.64). Catalysed by polyprenyldihydroxybenzoate methyltransferase / 3-demethylubiquinol 3-O-methyltransferase: COQ3.

[Ascorbate biosynthesis, animals, glucose-1P => ascorbate (module M00129, complete in this genome)]
(1) D-Glucose 1-phosphate <=> UDP-glucose. UTP + D-Glucose 1-phosphate <=> Diphosphate + UDP-glucose (R00289, EC 2.7.7.9). Catalysed by UTP--glucose-1-phosphate uridylyltransferase: UGP2 (102497956).
(2) UDP-glucose <=> UDP-glucuronate. Reaction R00286 (UGDH), as in step 1 of module M00014.
(3) UDP-glucuronate <=> beta-D-Glucuronoside. Reaction R01383 (102470957, 102473539, 102474797, UGT1A8, 102475216, 102476237, UGT1A1, 102488293, 102496804, 102497785, 102498185, 102499014, 102500546, 102500959, 102501370, UGT2B17, UGT2A1, 106734159), as in step 2 of module M00014.
(4) beta-D-Glucuronoside <=> D-Glucuronate. Reaction R01478 (GUSB, KL), as in step 3 of module M00014.
(5) D-Glucuronate <=> L-Gulonate. Reaction R01481 (AKR1A1), as in step 4 of module M00014.
(6) L-Gulonate <=> L-Gulono-1,4-lactone. L-Gulono-1,4-lactone + H2O <=> L-Gulonate (R02933, EC 3.1.1.17). Catalysed by gluconolactonase: RGN (102474325), 102479824.
(7) L-Gulono-1,4-lactone => Ascorbate. L-Gulono-1,4-lactone + Oxygen <=> L-xylo-Hexulonolactone + Hydrogen peroxide (R03184, EC 1.1.3.8). Catalysed by L-gulonolactone oxidase: 102480281. Then: Ascorbate <=> L-xylo-Hexulonolactone (R00647). Non-enzymatic. Alternatively: L-Gulono-1,4-lactone + Oxygen <=> Ascorbate + Hydrogen peroxide (R10053, EC 1.1.3.8). Catalysed by L-gulonolactone oxidase: 102480281.

[Tryptophan metabolism, tryptophan => kynurenine => 2-aminomuconate (module M00038, complete in this genome)]
(1) L-Tryptophan <=> L-Formylkynurenine. Reaction R00678 (TDO2, IDO2, IDO1), as in step 1 of module M00912.
(2) L-Formylkynurenine <=> L-Kynurenine. Reaction R01959 (AFMID), as in step 2 of module M00912.
(3) L-Kynurenine <=> 3-Hydroxy-L-kynurenine. Reaction R01960 (KMO), as in step 3 of module M00912.
(4) 3-Hydroxy-L-kynurenine <=> 3-Hydroxyanthranilate. Reaction R02668 (KYNU, 102501389), as in step 4 of module M00912.
(5) 3-Hydroxyanthranilate <=> 2-Amino-3-carboxymuconate semialdehyde. Reaction R02665 (HAAO), as in step 5 of module M00912.
(6) 2-Amino-3-carboxymuconate semialdehyde <=> 2-Aminomuconate semialdehyde. 2-Amino-3-carboxymuconate semialdehyde <=> 2-Aminomuconate semialdehyde + CO2 (R04323, EC 4.1.1.45). Catalysed by aminocarboxymuconate-semialdehyde decarboxylase: ACMSD (102499200).
(7) 2-Aminomuconate semialdehyde <=> 2-Aminomuconate. 2-Aminomuconate semialdehyde + NAD+ + H2O <=> 2-Aminomuconate + H+ + NADH (R03889, EC 1.2.1.32). Catalysed by aminomuconate-semialdehyde dehydrogenase: ALDH8A1 (102501902).

[C5 isoprenoid biosynthesis, mevalonate pathway (module M00095, complete in this genome)]
(1) Acetyl-CoA <=> Acetoacetyl-CoA. Reaction R00238 (ACAT2, ACAT1, ACAA2, HADHB, 102493259, ACAA1), as in step 28 of module M00087.
(2) Acetoacetyl-CoA + Acetyl-CoA <=> (S)-3-Hydroxy-3-methylglutaryl-CoA. (S)-3-Hydroxy-3-methylglutaryl-CoA + CoA <=> Acetyl-CoA + H2O + Acetoacetyl-CoA (R01978, EC 2.3.3.10). Catalysed by hydroxymethylglutaryl-CoA synthase: HMGCS1 (102469428), HMGCS2 (102469718).
(3) (S)-3-Hydroxy-3-methylglutaryl-CoA <=> (R)-Mevalonate. (R)-Mevalonate + CoA + 2 NADP+ <=> (S)-3-Hydroxy-3-methylglutaryl-CoA + 2 NADPH + 2 H+ (R02082, EC 1.1.1.34). Catalysed by hydroxymethylglutaryl-CoA reductase (NADPH): HMGCR (102480274).
(4) (R)-Mevalonate <=> (R)-5-Phosphomevalonate. ATP + (R)-Mevalonate <=> ADP + (R)-5-Phosphomevalonate (R02245, EC 2.7.1.36). Catalysed by mevalonate kinase: MVK (102481718).
(5) (R)-5-Phosphomevalonate <=> (R)-5-Diphosphomevalonate. ATP + (R)-5-Phosphomevalonate <=> ADP + (R)-5-Diphosphomevalonate (R03245, EC 2.7.4.2). Catalysed by phosphomevalonate kinase: PMVK (102483254).
(6) (R)-5-Diphosphomevalonate <=> Isopentenyl diphosphate. ATP + (R)-5-Diphosphomevalonate <=> ADP + Orthophosphate + Isopentenyl diphosphate + CO2 (R01121, EC 4.1.1.33). Catalysed by diphosphomevalonate decarboxylase: MVD (102471567).
(7) Isopentenyl diphosphate <=> Dimethylallyl diphosphate (R01123, EC 5.3.3.2). Catalysed by isopentenyl-diphosphate Delta-isomerase: 102468940, IDI1 (102490388), 102491953, 102495440.

[Steroid hormone biosynthesis, cholesterol => pregnenolone => progesterone (module M00107, complete in this genome)]
(1) Cholesterol <=> 20alpha-Hydroxycholesterol. Cholesterol + Oxygen + 2 H+ + 2 Reduced adrenal ferredoxin <=> 20alpha-Hydroxycholesterol + H2O + 2 Oxidized adrenal ferredoxin (R01454, EC 1.14.15.6). Catalysed by cholesterol monooxygenase (side-chain-cleaving): CYP11A1 (102487565).
